One subsystem of Gut microbiome atlas model msp_0744, a genome-scale metabolic model of Acidaminococcus sp. CAG:542 (metagenomic species pangenome msp_0744): 11 reactions.
The model file names no subsystems; reactions are grouped by the subsystem or pathway that their identifiers have in BiGG, VMH, KEGG or MetaCyc, so a group may be only a fragment of its pathway.

1. (S)-Malate:NADP+ oxidoreductase(oxaloacetate-decarboxylating), EC 1.1.1.38, 1.1.1.39, 1.1.1.40, 4.1.1.3
   NAD + L-Malate <-> NADH + CO2 + Pyruvate  (cytosol)

2. ATP:pyruvate,water phosphotransferase, EC 2.7.9.2
   H2O + ATP + Pyruvate -> Phosphate + AMP + Phosphoenolpyruvate + H+  (cytosol)

3. NTP:pyruvate O2-phosphotransferase, EC 2.7.1.40
   Phosphoenolpyruvate + NDP -> Pyruvate + NTP  (cytosol)

4. Acetyl-CoA:formate C-acetyltransferase, EC 2.3.1.54
   CoA + Pyruvate -> Acetyl-CoA + Formate  (cytosol)

5. (S)-Malate:NADP+ oxidoreductase(oxaloacetate-decarboxylating), EC 1.1.1.38, 1.1.1.39, 1.1.1.40, 4.1.1.3
   NADP + L-Malate <-> NADPH + CO2 + Pyruvate  (cytosol)

6. (R)-Lactate:NAD+ oxidoreductase, EC 1.1.1.28
   NADH + Pyruvate + H+ -> NAD + D-Lactate  (cytosol)

7. (S)-Malate:(acceptor) oxidoreductase, EC 1.1.99.16
   FAD + L-Malate <-> Oxaloacetate + FADH2  (cytosol)

8. Oxaloacetate carboxy-lyase, EC 4.1.1.3
   Oxaloacetate + H+ -> CO2 + Pyruvate  (cytosol)

9. S-(2-Hydroxyacyl)glutathione hydrolase, EC 3.1.2.6
   H2O + (R)-S-Lactoylglutathione -> GSH + H+ + D-Lactate  (cytosol)

10. (R)-S-Lactoylglutathione methylglyoxal-lyase (isomerizing), EC 4.4.1.5
   (R)-S-Lactoylglutathione -> GSH + 2-Oxopropanal  (cytosol)

11. (R)-Lactaldehyde:NAD+ oxidoreductase, EC 1.1.1.78, 1.1.1.79, 1.1.1.21
   NADH + H+ + 2-Oxopropanal -> NAD + D-Lactaldehyde  (cytosol)

Subsystem: Pyruvate metabolism